One subsystem of blankName (saracardoso/Metabolic_Models), a genome-scale metabolic model of Homo sapiens: 455 reactions and 65 genes (part 1 of 3).

reaction | equation | compartment | EC | gene rule | PMID
Transport into the Mitochondria (Carnitine) | ocosatetraenoylcarnitine [cytosol] ⇌ ocosatetraenoylcarnitine [mitochondria] | several | - | SLC25A20 | -
Aldehyde Dehydrogenase (Pristanal, NAD) | H2O + NAD+ + 2(S)-pristanal → 2 H+ + NADH + pristanic acid | cytosol | - | ALDH3A2 | 11591435, 8528251
Fatty-Acid- Coenzyme A Ligase | ATP + CoA + pristanic acid → AMP + PPi + Pristanoyl Coenzyme A | cytosol | 6.2.1.3 | SLC27A2 | 11591435
Transport into the Mitochondria (Carnitine) | eicosanoylcarnitine [cytosol] ⇌ eicosanoylcarnitine [mitochondria] | several | - | SLC25A20 | -
C160 Transport into the Mitochondria | L-palmitoylcarnitine [cytosol] ⇌ L-palmitoylcarnitine [mitochondria] | several | - | SLC25A20 | 14598172
C161 Transport into the Mitochondria | palmitoleoyl-carnitine [cytosol] ⇌ palmitoleoyl-carnitine [mitochondria] | several | 2.3.1.21 | SLC25A20 | -
C180 Transport into the Mitochondria | stearoylcarnitine [cytosol] ⇌ stearoylcarnitine [mitochondria] | several | - | SLC25A20 | 14598172
Arachidonic Acid Transport into the Mitochondria | arachidonyl-carnitine [cytosol] ⇌ arachidonyl-carnitine [mitochondria] | several | - | SLC25A20 | 14598172
C226 Transport into the Mitochondria | docosahexaenoylcarnitine [cytosol] ⇌ docosahexaenoylcarnitine [mitochondria] | several | - | - | 14598172
Transport into the Mitochondria (Carnitine) | (7Z,10Z,13Z,16Z,19Z)-docosapentaenoylcarnitine [cytosol] ⇌ (7Z,10Z,13Z,16Z,19Z)-docosapentaenoylcarnitine [mitochondria] | several | - | SLC25A20 | -
Transport into the Mitochondria (Carnitine) | (4Z,7Z,10Z,13Z,16Z)-docosapentaenoylcarnitine [cytosol] ⇌ (4Z,7Z,10Z,13Z,16Z)-docosapentaenoylcarnitine [mitochondria] | several | 3.5.4.12 | SLC25A20 | -
Transport into the Mitochondria (Carnitine) | eicosatrienoylcarnitine [cytosol] ⇌ eicosatrienoylcarnitine [mitochondria] | several | - | SLC25A20 | -
Transport of 2, 6 Dimethylheptanoyl Carnitine, Mitochondrial | 2,6-dimethylheptanoyl-carnitine [cytosol] → 2,6-dimethylheptanoyl-carnitine [mitochondria] | several | 2.5.1.1 | - | - Closed in the default model.
4, 8 Dimethylnonanoyl Carnitine Transport, Mitochondrial | 4,8-dimethylnonanoylcarnitine [cytosol] ⇌ 4,8-dimethylnonanoylcarnitine [mitochondria] | several | 2.3.1.21 | - | 9299016, 9819701
Transport of 8Z,11Z,14Z,17Z-Eicosatetraenoylcarnitine, Mitochondrial | (8Z,11Z,14Z,17Z)-eicosatetraenoylcarnitine [cytosol] ⇌ (8Z,11Z,14Z,17Z)-eicosatetraenoylcarnitine [mitochondria] | several | - | SLC25A20 | -
Fatty-Acid- Coenzyme A Ligase | ATP + CoA + elaidate ⇌ (2E)-octadecenoyl-CoA + AMP + PPi | cytosol | 6.2.1.3 | ACSL1 | 15292367
Carnitine O-Palmitoyltransferase | (2E)-octadecenoyl-CoA + L-carnitine → (9E)-octadecenoylcarnitine + CoA | cytosol | 2.3.1.21 | CPT1A or CPT1C or CPT1B | - Closed in the default model.
Transport of (9E)-Octadecenoylcarnitine, Mitochondrial | (9E)-octadecenoylcarnitine [cytosol] ⇌ (9E)-octadecenoylcarnitine [mitochondria] | several | 2.3.1.21 | SLC25A20 | -
Carnitine Transferase | (9E)-octadecenoylcarnitine + CoA ⇌ (2E)-octadecenoyl-CoA + L-carnitine | mitochondria | 2.6.1.1 | CPT2 | -
Beta Oxidation Fatty Acid | (2E)-octadecenoyl-CoA + 5 CoA + 4 FAD + 5 H2O + 5 NAD+ → 5 acetyl-CoA + 4 FADH2 + 5 H+ + 5 NADH + octanoyl-CoA | mitochondria | 4.2.1.74 | ACADM or ACADS | -
Acetyl Coenzyme A C-Acyltransferase | CoA + 3-Oxo-Cis-8-Tetradecenoyl Coenzyme A ⇌ acetyl-CoA + Cis-6-Dodecenoyl Coenzyme A | mitochondria | 2.3.1.16 | HADHA or HADHB or ACAA2 | 10407780, 7775433
Acyl Coenzyme A Oxidase | O2 + Cis-6-Dodecenoyl Coenzyme A → H2O2 + trans,cis-lauro-2,6-dienoyl-CoA | mitochondria | 1.3.3.6 | ACOX1 | 11356164, 7775433
Beta Oxidation of Med/Long Chain Fatty Acid | 3 CoA + 3 FAD + 3 H2O + 3 NAD+ + octanoyl-CoA → 4 acetyl-CoA + 3 FADH2 + 3 H+ + 3 NADH | mitochondria | 1.3.99.3 | ACADM or ACADS | 2565344, 3035565
Trans-Oct-2-Enoyl Coenzyme A Reductase | NADP+ + octanoyl-CoA → (2E)-octenoyl-CoA + H+ + NADPH | mitochondria | 1.3.1.38 | PECR or MECR | 12654921 Closed in the default model.
Acyl-CoA Oxidase | octanoyl-CoA + ubiquinone → (2E)-octenoyl-CoA + ubiquinol | mitochondria | 1.3.3.6 | ACOX3 or ACOX1 | 17603022, 1774065, 3597357, 6240978, 7876265 Closed in the default model.
Fatty Acid Beta Oxidation (C8->C6), Mitochondrial | CoA + FAD + H2O + NAD+ + octanoyl-CoA → acetyl-CoA + FADH2 + H+ + hexanoyl-CoA + NADH | mitochondria | - | ACADM and ECHS1 and HADH and ACAA2 | 20195903, 20490924, 17143551
Acyl-CoA Oxidase | hexanoyl-CoA + ubiquinone → (2E)-hexenoyl-CoA + ubiquinol | mitochondria | 1.3.3.6 | ACOX3 or ACOX1 | 17603022, 1774065, 3597357, 6240978, 7876265 Closed in the default model.
Trans-Hex-2-Enoyl Coenzyme A Reductase | (2E)-hexenoyl-CoA + H+ + NADPH → hexanoyl-CoA + NADP+ | mitochondria | 1.3.1.38 | PECR or MECR | 12654921 Closed in the default model.
Fatty Acid Beta Oxidation (C6->C4), Mitochondrial | CoA + FAD + H2O + hexanoyl-CoA + NAD+ → acetyl-CoA + butyryl-CoA + FADH2 + H+ + NADH | mitochondria | - | ACADM and ECHS1 and HADH and ACAA2 | 20195903, 20490924, 17143551
Fatty Acid Beta Oxidation (C4->C2), Mitochondrial | butyryl-CoA + CoA + FAD + H2O + NAD+ → 2 acetyl-CoA + FADH2 + H+ + NADH | mitochondria | - | ACADS and ECHS1 and HADH and ACAA2 | 20195903, 20490924, 17143551
Acyl-Coenzyme A Hydrolase, Mitochondrial | H2O + hexanoyl-CoA → CoA + H+ + Hexanoate (N-C6:0) | mitochondria | - | - | - Closed in the default model.
Fatty Acid Beta Oxidation (C6:1->C4:0), Mitochondrial | (2E)-hexenoyl-CoA + CoA + H2O + NAD+ → acetyl-CoA + butyryl-CoA + H+ + NADH | mitochondria | - | ECHS1 and HADH and ACAA2 | 20195903, 20490924, 17143551
C161 Transport into the Mitochondria | CoA + hexadecenoylcarnitine(9) ⇌ (2E)-hexadecenoyl-CoA + L-carnitine | mitochondria | 2.3.1.21 | CPT2 | -
Beta Oxidation Fatty Acid | (2E)-hexadecenoyl-CoA + 4 CoA + 3 FAD + 4 H2O + 4 NAD+ → 4 acetyl-CoA + 3 FADH2 + 4 H+ + 4 NADH + octanoyl-CoA | mitochondria | 4.2.1.74 | ACADM or ACADS | -
Transport of Octadecenoyl Coenzyme A into Mitochondrial Matrix | CoA + octadecenoylcarnitine(5) ⇌ L-carnitine + oleoyl-CoA | mitochondria | 2.3.1.21 | CPT2 | 1528846, 1988962
Carnitine Transferase | CoA + Alpha-Linolenyl Carnitine ⇌ L-carnitine + linolenoyl-CoA | mitochondria | - | CPT2 | -
Carnitine Transferase | CoA + (9Z,12Z,15Z,18Z,21Z)-tetracosapentaenoylcarnitine ⇌ L-carnitine + (9Z,12Z,15Z,18Z,21Z)-tetracosapentaenoyl-CoA | mitochondria | - | CPT2 | -
Carnitine Transferase | CoA + (6Z,9Z,12Z,15Z,18Z)-tetracosapentaenoylcarnitine ⇌ L-carnitine + (6Z,9Z,12Z,15Z,18Z)-tetracosapentaenoyl-CoA | mitochondria | - | CPT2 | -
Carnitine Transferase | CoA + (9Z,12Z,15Z,18Z)-tetracosatetraenoylcarnitine ⇌ L-carnitine + (9Z,12Z,15Z,18Z)-tetracosatetraenoyl-CoA | mitochondria | 3.6.1.15 | CPT2 | -
Active Transport | L-carnitine [mitochondria] + propanoyl-CoA [cytosol] → L-carnitine [cytosol] + propanoyl-CoA [mitochondria] | several | - | - | 12133002, 4475632, 5810070 Closed in the default model.
Carnitine O-Palmitoyltransferase | L-carnitine + (2E)-hexadecenoyl-CoA → CoA + hexadecenoylcarnitine(9) | cytosol | 2.3.1.21 | CPT1A or CPT1C or CPT1B | - Closed in the default model.
C161 Transport into the Mitochondria | hexadecenoylcarnitine(9) [cytosol] ⇌ hexadecenoylcarnitine(9) [mitochondria] | several | 2.3.1.21 | SLC25A20 | -
Transport of Octadecenoyl Coenzyme A into Mitochondrial Matrix | L-carnitine + oleoyl-CoA ⇌ CoA + octadecenoylcarnitine(5) | cytosol | 2.3.1.21 | CPT1A or CPT1C or CPT1B | 1988962
C181 Transport into the Mitochondria | octadecenoylcarnitine(5) [cytosol] ⇌ octadecenoylcarnitine(5) [mitochondria] | several | 2.3.1.21 | SLC25A20 | 14598172
Carnitine Octadecenoyl Transferase | CoA + octadecenoylcarnitine(5) → L-carnitine + oleoyl-CoA | cytosol | - | - | 21749716 Closed in the default model.
Carnitine O-Palmitoyltransferase | L-carnitine + linolenoyl-CoA ⇌ CoA + Alpha-Linolenyl Carnitine | cytosol | 2.3.1.21 | CPT1A or CPT1C or CPT1B | -
Transport into the Mitochondria (Carnitine) | Alpha-Linolenyl Carnitine [cytosol] ⇌ Alpha-Linolenyl Carnitine [mitochondria] | several | - | SLC25A20 | -
Production of Decanoylcarnitine | decanoyl-CoA + L-carnitine ⇌ CoA + Decanoyl Carnitine | cytosol | - | CPT1A or CPT1C or CPT1B | 18767270, 18075239
Transport of Decanoyl Carnitine into Extra Cellular Space | Decanoyl Carnitine [cytosol] → Decanoyl Carnitine [extracellular] | several | - | - | 19720082 Closed in the default model.
Production of Sebacoylcarnitine | L-carnitine + Sebacoyl Coenzyme A → CoA + Sebacoyl Carnitine | cytosol | - | CPT1A or CPT1C or CPT1B | 20173117 Closed in the default model.
Transport of Sebacoyl Carnitine into Cytosol | Sebacoyl Carnitine [peroxisome] ⇌ Sebacoyl Carnitine [cytosol] | several | - | SLC25A20 | 18264800
Transport of Sebacoyl Carnitine into Extra Cellular Space | Sebacoyl Carnitine [cytosol] → Sebacoyl Carnitine [extracellular] | several | - | - | 6959231, 3119938 Closed in the default model.
Production of 3-Ohdecanoylcarnitinec | L-carnitine + (S)-hydroxydecanoyl-CoA ⇌ CoA + 3-Hydroxydecanoylcarnitine | cytosol | - | CPT1A or CPT1C or CPT1B | 10657396, 15794660
Transport of 3-Hydroxydecanoyl Carnitine into Extra Cellular Space | 3-Hydroxydecanoylcarnitine [cytosol] → 3-Hydroxydecanoylcarnitine [extracellular] | several | - | - | 19720082 Closed in the default model.
Production of Dodecanoylcarnitine | lauroyl-CoA + L-carnitine → CoA + Lauroyl Carnitine | cytosol | - | CPT1A or CPT1C or CPT1B | 12828998, 9498103, 3955080 Closed in the default model.
Transport of Lauroyl Carnitine into Extra Cellular Space | Lauroyl Carnitine [cytosol] → Lauroyl Carnitine [extracellular] | several | - | - | 21463612, 12828998, 9498103, 20026021 Closed in the default model.
Production of 3-Ohdodecanoylcarnitinec | L-carnitine + (S)-3-hydroxydodecanoyl-CoA ⇌ CoA + 3-Hydroxydodecanoylcarnitine | cytosol | - | CPT1A or CPT1C or CPT1B | 10657396, 15794660
Transport of 3-Hydroxydodecanoyl Carnitine into Extra Cellular Space | 3-Hydroxydodecanoylcarnitine [cytosol] → 3-Hydroxydodecanoylcarnitine [extracellular] | several | - | - | 15535801 Closed in the default model.
Production of Myristoylcarnitine | L-carnitine + myristoyl-CoA → CoA + tetradecanoylcarnitine | cytosol | - | CPT1A or CPT1C or CPT1B | 19137688, 15653102, 12403251 Closed in the default model.
Production of 3-Hydroxytetradecenoyl Carnitine | L-carnitine + 3-Hydroxy Tetradecenoyl-7 Coenzyme A ⇌ CoA + 3-Hydroxy Tetradecenoyl-7-Carnitine | cytosol | - | CPT1A or CPT1C or CPT1B | 21281499
Excretion of 3-Hydroxy Tetradecenoyl-7-Carnitine | 3-Hydroxy Tetradecenoyl-7-Carnitine [cytosol] → 3-Hydroxy Tetradecenoyl-7-Carnitine [extracellular] | several | - | - | 21281499 Closed in the default model.
Production of Tetradecadienoylcarnitine | L-carnitine + Tetradecadienoyl Coenzyme A → CoA + Tetradecadienoyl Carnitine | cytosol | - | CPT1A or CPT1C or CPT1B | 11433098 Closed in the default model.
Transport of Tetradecadienoyl Carnitine into Extra Cellular Space | Tetradecadienoyl Carnitine [cytosol] → Tetradecadienoyl Carnitine [extracellular] | several | - | - | 19720082 Closed in the default model.
Production of 3-Hydroxytetradeca Dienoyl Carnitine | L-carnitine + 3-Hydroxy Trans5,8Tetradecadienoyl Coenzyme A ⇌ CoA + 3-Hydroxy Trans5,8Tetradecadienoyl Carnitine | cytosol | - | CPT1A or CPT1C or CPT1B | 21281499
Excretion of 3-Hydroxy Trans5,8Tetradecadienoyl Carnitine | 3-Hydroxy Trans5,8Tetradecadienoyl Carnitine [cytosol] → 3-Hydroxy Trans5,8Tetradecadienoyl Carnitine [extracellular] | several | - | - | 21281499 Closed in the default model.
Production of 3-Hydroxytetradecanoylcarnitine | L-carnitine + (S)-3-hydroxytetradecanoyl-CoA ⇌ CoA + 3-Hydroxy-Tetradecanoyl Carnitine | cytosol | - | CPT1A or CPT1C or CPT1B | 15896654
Transport of 3-Hydroxy-Tetradecanoyl Carnitine into Extra Cellular Space | 3-Hydroxy-Tetradecanoyl Carnitine [cytosol] → 3-Hydroxy-Tetradecanoyl Carnitine [extracellular] | several | - | - | 20583174 Closed in the default model.
Production of 3-Hydroxyhexadecenoylcarnitine | L-carnitine + 3-Hydroxyhexadecenoyl Coenzyme A ⇌ CoA + 3-Hydroxyhexadecenoylcarnitine | cytosol | - | CPT1A or CPT1C or CPT1B | 15794660
Transport of 3-Hydroxyhexadecenoyl Carnitine into Extra Cellular Space | 3-Hydroxyhexadecenoylcarnitine [cytosol] → 3-Hydroxyhexadecenoylcarnitine [extracellular] | several | - | - | 19720082 Closed in the default model.
Production of 3-Hydroxy Hexadecadienoyl Carnitine | L-carnitine + 3-Hydroxy Trans7,10-Hexadecadienoyl Coenzyme A ⇌ CoA + 3-Hydroxy Trans7,10-Hexadecadienoyl Carnitine | cytosol | - | CPT1A or CPT1C or CPT1B | 21281499
Excretion of 3-Hydroxy Trans7,10-Hexadecadienoyl Carnitine | 3-Hydroxy Trans7,10-Hexadecadienoyl Carnitine [cytosol] → 3-Hydroxy Trans7,10-Hexadecadienoyl Carnitine [extracellular] | several | - | - | 21281499
Production of Hexadecanedioylcarnitine | L-carnitine + Hexadecanedioyl Coenzyme A ⇌ CoA + Hexadecanedioic Acid Mono-L-Carnitine Ester | cytosol | - | CPT1A or CPT1C or CPT1B | 20173117
Transport of Hexadecanedioic Acid Mono-L-Carnitine Ester into Extra Cellular Space | Hexadecanedioic Acid Mono-L-Carnitine Ester [cytosol] → Hexadecanedioic Acid Mono-L-Carnitine Ester [extracellular] | several | - | - | 2064600 Closed in the default model.
Production of 3-Hydroxyhexadecanoylcarnitinec | L-carnitine + 3-Hydroxyhexadecanoyl Coenzyme A ⇌ CoA + 3-Hydroxyhexadecanoylcarnitine | cytosol | - | CPT1A or CPT1C or CPT1B | 15794660
Transport of 3-Hydroxyhexadecanoyl Carnitine into Extra Cellular Space | 3-Hydroxyhexadecanoylcarnitine [cytosol] → 3-Hydroxyhexadecanoylcarnitine [extracellular] | several | - | - | 19720082 Closed in the default model.
Production of 3-Hydroxyoctadecadienoylcarnitine | L-carnitine + 3-Hydroxyoctadecadienoyl Coenzyme A ⇌ CoA + 3-Hydroxyoctadecadienoylcarnitine | cytosol | - | CPT1A or CPT1C or CPT1B | 15794660
Transport of 3-Hydroxyoctadecadienoyl Carnitine into Extra Cellular Space | 3-Hydroxyoctadecadienoylcarnitine [cytosol] → 3-Hydroxyoctadecadienoylcarnitine [extracellular] | several | - | - | - Closed in the default model.
Production of 3-Hydroxyoctadecanoylcarnitine | L-carnitine + (S)-3-Hydroxyoctadecanoyl Coenzyme A ⇌ CoA + 3-Hydroxyoctadecanoyl Carnitine | cytosol | - | CPT1A or CPT1C or CPT1B | 7977144
Transport of 3-Hydroxyoctadecanoyl Carnitine into Extra Cellular Space | 3-Hydroxyoctadecanoyl Carnitine [cytosol] → 3-Hydroxyoctadecanoyl Carnitine [extracellular] | several | - | - | 19720082 Closed in the default model.
Production of 3-Hydroxybytyryl Carnitinec | L-carnitine + (R)-3-hydroxybutanoyl-CoA ⇌ CoA + 3-Hydroxy Butyryl Carnitine | cytosol | - | CPT1A or CPT1C or CPT1B | 17442642
Transport of 3-Hydroxy Butyryl Carnitine into Extra Cellular Space | 3-Hydroxy Butyryl Carnitine [cytosol] → 3-Hydroxy Butyryl Carnitine [extracellular] | several | - | - | 20157782, 17347912, 11489939 Closed in the default model.
Production of Isovalerylcarnitine | L-carnitine + isovaleryl-CoA ⇌ CoA + Isovaleryl Carnitine | cytosol | - | CPT1A or CPT1C or CPT1B | 20807522, 20591710
Transport of Isovaleryl Carnitine into the Extra Cellular Space | Isovaleryl Carnitine [cytosol] → Isovaleryl Carnitine [extracellular] | several | - | - | 19720082 Closed in the default model.
Production of Tiglylcarnitine | L-carnitine + tiglyl-CoA ⇌ CoA + Tiglyl Carnitine | cytosol | - | CPT1A or CPT1C or CPT1B | 8930414, 14518824
Transport of Tiglyl Carnitine into the Extra Cellular Fluid | Tiglyl Carnitine [cytosol] → Tiglyl Carnitine [extracellular] | several | - | - | 20157782 Closed in the default model.
Production of Hexanoylcarnitine | hexanoyl-CoA + L-carnitine → CoA + Hexanoyl Carnitine | cytosol | - | CPT1A or CPT1C or CPT1B | 8214594, 8496747, 8491807 Closed in the default model.
Transport of Hexanoyl Carnitine into the Extra Cellular Fluid | Hexanoyl Carnitine [cytosol] → Hexanoyl Carnitine [extracellular] | several | - | - | 19720082 Closed in the default model.
Production of Adipoylcarnitine | L-carnitine + Adipoyl Coenzyme A → CoA + Adipoyl Carnitine | cytosol | - | CPT1A or CPT1C or CPT1B | - Closed in the default model.
Transport of Adipoyl Carnitine into Cytosol | Adipoyl Carnitine [peroxisome] ⇌ Adipoyl Carnitine [cytosol] | several | - | SLC25A20 | 18264800
Transport of Adipoyl Carnitine into the Extra Cellular Fluid | Adipoyl Carnitine [cytosol] → Adipoyl Carnitine [extracellular] | several | - | - | 19720082 Closed in the default model.
Production of Suberylcarnitine | L-carnitine + Suberyl Coenzyme A → CoA + Suberyl Carnitine | cytosol | - | CPT1A or CPT1C or CPT1B | - Closed in the default model.
Transport of Suberyl Carnitine into the Extra Cellular Space | Suberyl Carnitine [cytosol] → Suberyl Carnitine [extracellular] | several | - | - | 6959231 Closed in the default model.
Transport of Suberyl Carnitine into Cytosol | Suberyl Carnitine [peroxisome] ⇌ Suberyl Carnitine [cytosol] | several | - | SLC25A20 | 18264800
Formation of Dodecanedioyl Carnitine | L-carnitine + Dodecanedioyl Coenzyme A → CoA + Dodecanedioyl Carnitine | cytosol | - | CPT1A or CPT1C or CPT1B | 16146704 Closed in the default model.
Excretion of Dodecanedioyl Carnitine | Dodecanedioyl Carnitine [cytosol] → Dodecanedioyl Carnitine [extracellular] | several | - | - | 16146704 Closed in the default model.
Transport of Dodecanedioyl Carnitine into Cytosol | Dodecanedioyl Carnitine [peroxisome] ⇌ Dodecanedioyl Carnitine [cytosol] | several | - | SLC25A20 | 18264800
Malonylcoa->Malonylcarnitine | L-carnitine + malonyl-CoA → CoA + Malonyl Carnitine | cytosol | - | CPT1A or CPT1C or CPT1B | 12651823, 18192268 Closed in the default model.
Transport of Malonyl Carnitine into Extra Cellular Space | Malonyl Carnitine [cytosol] → Malonyl Carnitine [extracellular] | several | - | - | 19720082 Closed in the default model.
Succ->C4Dcc | L-carnitine + succinyl-CoA ⇌ CoA + Succinyl Carnitine | cytosol | - | CPT1A or CPT1C or CPT1B | 15060085
Transport of Succinyl Carnitine into Cytosol | Succinyl Carnitine [peroxisome] ⇌ Succinyl Carnitine [cytosol] | several | - | SLC25A20 | 18264800
Transport of Succinyl Carnitine into the Extra Cellular Space | Succinyl Carnitine [cytosol] → Succinyl Carnitine [extracellular] | several | - | - | 9266369 Closed in the default model.
Production of Glutaryl Carnitine | H+ + L-carnitine + glutaryl-CoA ⇌ CoA + Glutaryl Carnitine | cytosol | - | CPT1A or CPT1C or CPT1B | 16602100
Transport of Glutaryl Carnitine into the Extra Cellular Fluid | Glutaryl Carnitine [cytosol] → Glutaryl Carnitine [extracellular] | several | - | - | 19720082 Closed in the default model.
(3-Hydroxyisovalerylcoa->3-Hydroxyisovalerylcarnitine) | L-carnitine + 3-Hydroxyisovaleryl Coenzyme A ⇌ CoA + 3-Hydroxy-Isovaleryl Carnitine | cytosol | - | CPT1A or CPT1C or CPT1B | 8582058
Transport of 3-Hydroxy-Isovaleryl Carnitine into Extra Cellular Space | 3-Hydroxy-Isovaleryl Carnitine [cytosol] → 3-Hydroxy-Isovaleryl Carnitine [extracellular] | several | - | - | 19720082 Closed in the default model.
Transport of 11-Octadecenoyl Carnitine into the Mitochondrial Matrix | L-carnitine + 11-Octadecenoyl Coenzyme A ⇌ CoA + 11-Octadecenoyl Carnitine | cytosol | - | CPT1A or CPT1C or CPT1B | -
Transport of 11-Octadecenoyl Carnitine into the Mitochondrial Matrix | 11-Octadecenoyl Carnitine [cytosol] ⇌ 11-Octadecenoyl Carnitine [mitochondria] | several | - | SLC25A20 | -
Transport of 11-Octadecenoyl Carnitine into the Mitochondrial Matrix | CoA + 11-Octadecenoyl Carnitine ⇌ L-carnitine + 11-Octadecenoyl Coenzyme A | mitochondria | - | CPT2 | -
Beta Oxidation Fatty Acid | 5 CoA + 4 FAD + 5 H2O + 5 NAD+ + 11-Octadecenoyl Coenzyme A → 5 acetyl-CoA + 4 FADH2 + 5 H+ + 5 NADH + octanoyl-CoA | mitochondria | 4.2.1.74 | ACADM or ACADS | -
Fatty Acid Beta Oxidation (C18:1->C16:1), Mitochondrial | CoA + FAD + H2O + NAD+ + 11-Octadecenoyl Coenzyme A → acetyl-CoA + FADH2 + H+ + NADH + palmitoleoyl-CoA | mitochondria | - | ACADVL and HADHA and HADHB | 20195903, 20490924, 17143551
Beta Oxidation Fatty Acid | 4 CoA + 3 FAD + 4 H2O + 4 NAD+ + palmitoleoyl-CoA → 4 acetyl-CoA + 3 FADH2 + 4 H+ + 4 NADH + octanoyl-CoA | mitochondria | 4.2.1.74 | ACADM or ACADS | -
Fatty Acid Beta Oxidation (C16:1->C14:1), Mitochondrial | CoA + FAD + H2O + NAD+ + palmitoleoyl-CoA → acetyl-CoA + FADH2 + H+ + NADH + 7-Tetradecenoyl Coenzyme A | mitochondria | - | ACADVL and HADHA and HADHB | 20195903, 20490924, 17143551
Fatty Acid Beta Oxidation (C14:1->C12:1), Mitochondrial | CoA + FAD + H2O + NAD+ + 7-Tetradecenoyl Coenzyme A → acetyl-CoA + FADH2 + H+ + NADH + 5-Dodecenoyl Coenzyme A | mitochondria | - | ACADVL and HADHA and HADHB | 20195903, 20490924, 17143551
Fatty Acid Beta Oxidation (C12:1->C10:1), Mitochondrial | CoA + FAD + H2O + NAD+ + 5-Dodecenoyl Coenzyme A → acetyl-CoA + FADH2 + H+ + NADH + trans-3-decenoyl-CoA | mitochondria | - | ACADM and ECHS1 and HADH and ACAA2 | 20195903, 20490924, 17143551
Fatty Acid Beta Oxidation (C14:1->C14:1Oh), Mitochondrial | FAD + H2O + 7-Tetradecenoyl Coenzyme A → FADH2 + 3-Hydroxy Tetradecenoyl-7 Coenzyme A | mitochondria | - | ACADVL and HADHA | 21281499
Transport of 3-Hydroxytetradecenoyl Coenzyme A from Mitochondria into Cytosol | 3-Hydroxy Tetradecenoyl-7 Coenzyme A [mitochondria] ⇌ 3-Hydroxy Tetradecenoyl-7 Coenzyme A [cytosol] | several | - | DBI | 20511713, 11859412, 16908521, 8001684
Production of 3-Hydroxyhexadecenoylcoa | FAD + H2O + palmitoleoyl-CoA → FADH2 + 3-Hydroxyhexadecenoyl Coenzyme A | mitochondria | - | ACADVL and HADHA | 9510849, 10657369
Transport of 3-Hydroxyhexadecenoylcoa from Mitochondria into the Cytosol | 3-Hydroxyhexadecenoyl Coenzyme A [mitochondria] ⇌ 3-Hydroxyhexadecenoyl Coenzyme A [cytosol] | several | - | DBI | 20511713, 11859412, 16908521, 8001684
Beta Oxidation of Fatty Acid | 5 CoA + 2 FAD + 5 H2O + linolenoyl-CoA + 5 NAD+ → 5 acetyl-CoA + 2 FADH2 + 5 H+ + 5 NADH + octanoyl-CoA | mitochondria | 4.2.1.74 | ACADM or ACADS | -
Fatty Acid Beta Oxidation (C18:3->C16:3), Mitochondrial | CoA + FAD + H2O + linolenoyl-CoA + NAD+ → acetyl-CoA + FADH2 + H+ + NADH + 7,10,13-Hexadecatrienoyl Coenzyme A | mitochondria | - | ACADVL and HADHA and HADHB | 20195903, 20490924, 17143551
Fatty Acid Beta Oxidation (C16:3->C14:3), Mitochondrial | CoA + FAD + H2O + NAD+ + 7,10,13-Hexadecatrienoyl Coenzyme A → acetyl-CoA + FADH2 + H+ + NADH + 5,8,11-Tetradecatrienoyl Coenzyme A | mitochondria | - | ACADVL and HADHA and HADHB | 20195903, 20490924, 17143551
Fatty Acid Beta Oxidation (C14:3->C12:3), Mitochondrial | CoA + FAD + H2O + NAD+ + 5,8,11-Tetradecatrienoyl Coenzyme A → acetyl-CoA + FADH2 + H+ + NADH + 3,6,9-Dodecatrienoyl Coenzyme A | mitochondria | - | ACADVL and HADHA and HADHB | 20195903, 20490924, 17143551
Isomerization (C12:3), Mitochondrial | 3,6,9-Dodecatrienoyl Coenzyme A → 2,6,9-Dodecatrienoyl Coenzyme A | mitochondria | - | ECI1 | 15351645
Fatty Acid Beta Oxidation (C12:3->C10:2), Mitochondrial | CoA + H2O + NAD+ + 2,6,9-Dodecatrienoyl Coenzyme A → acetyl-CoA + H+ + NADH + 4,7-Decadienoyl Coenzyme A | mitochondria | - | ECHS1 and HADH and ACAA2 | 20195903, 20490924, 17143551
Fatty Acid Beta Oxidation (C10:2->C10:3), Mitochondrial | FAD + 4,7-Decadienoyl Coenzyme A → FADH2 + 2,4,7-Decatrienoyl Coenzyme A | mitochondria | - | ACADM | 15337167
Fatty Acid Beta Oxidation (C10:3->C10:2), Mitochondrial | H+ + NADPH + 2,4,7-Decatrienoyl Coenzyme A → NADP+ + 3,7-Decadienoyl Coenzyme A | mitochondria | - | DECR1 | 7818482
Isomerization (C10:2), Mitochondrial | 3,7-Decadienoyl Coenzyme A → 2,7-Decadienoyl Coenzyme A | mitochondria | - | ECI1 | 15351645
Fatty Acid Beta Oxidation (C10:2->C8:1), Mitochondrial | CoA + H2O + NAD+ + 2,7-Decadienoyl Coenzyme A → acetyl-CoA + H+ + NADH + 5-Octenoyl Coenzyme A | mitochondria | - | ECHS1 and HADH and ACAA2 | 20195903, 20490924, 17143551
Fatty Acid Beta Oxidation (C8:1->C6:1), Mitochondrial | CoA + FAD + H2O + NAD+ + 5-Octenoyl Coenzyme A → acetyl-CoA + FADH2 + H+ + NADH + 3-Hexenoyl Coenzyme A | mitochondria | - | ACADM and ECHS1 and HADH and ACAA2 | 20195903, 20490924, 17143551
Isomerization (C6:1), Mitochondrial | 3-Hexenoyl Coenzyme A → (2E)-hexenoyl-CoA | mitochondria | - | ECI1 | 15351645
Hydrolysis of 7, 10, 13-Hexadecatrienoylcoa to 7, 10, 13-Hexadecatrienoic Acid | H2O + 7,10,13-Hexadecatrienoyl Coenzyme A → CoA + H+ + (Z,Z,Z)-7,10,13-Hexadecatrienoic Acid | mitochondria | 3.1.2.2 | ACOT7 or ACOT8 or ACOT13 or ACOT2 | 11755680 Closed in the default model.
Beta Oxidation Fatty Acid | 5 CoA + 4 FAD + 5 H2O + 5 NAD+ + oleoyl-CoA → 5 acetyl-CoA + 4 FADH2 + 5 H+ + 5 NADH + octanoyl-CoA | mitochondria | 4.2.1.74 | ACADM or ACADS | -
Fatty-Acid- Coenzyme A Ligase | ATP + CoA + Phytanate ⇌ AMP + phytanoyl-CoA + PPi | cytosol | 6.2.1.3 | SLC27A2 | -
Fatty-Acid- Coenzyme A Ligase (Butanoate), Mitochondrial | ATP + CoA + butyrate → AMP + butyryl-CoA + PPi | mitochondria | 6.2.1.2 | ACSM1 | 11470804, 3297476
Beta Oxidation of Long Chain Fatty Acid (Odd Chain) | 7 CoA + 7 FAD + 7 H2O + heptadecanoyl-CoA + 7 NAD+ → 7 acetyl-CoA + 7 FADH2 + 7 H+ + 7 NADH + propanoyl-CoA | mitochondria | 1.3.99.3 | ACADM | 2565344
Beta Oxidation of Fatty Acid | 5 CoA + 3 FAD + 5 H2O + linoleoyl-CoA + 5 NAD+ → 5 acetyl-CoA + 3 FADH2 + 5 H+ + 5 NADH + octanoyl-CoA | mitochondria | 4.2.1.74 | ACADM or ACADS | -
Beta Oxidation of Fatty Acid | (6Z,9Z)-octadecadienoyl-CoA + 5 CoA + 3 FAD + 5 H2O + 5 NAD+ → 5 acetyl-CoA + 3 FADH2 + 5 H+ + 5 NADH + octanoyl-CoA | mitochondria | 4.2.1.74 | ACADM or ACADS | -
Beta Oxidation of Long Chain Fatty Acid | CoA + eicosanoyl-CoA + FAD + H2O + NAD+ → acetyl-CoA + FADH2 + H+ + NADH + stearoyl-CoA | mitochondria | 4.2.1.74 | ACADM or ACADS | -
Beta Oxidation of Long Chain Fatty Acid | CoA + FAD + H2O + NAD+ + stearoyl-CoA → acetyl-CoA + FADH2 + H+ + NADH + palmitoyl-CoA | mitochondria | 1.3.99.3 | ACADM or ACADS | 2565344, 3035565
Beta Oxidation of Long Chain Fatty Acid | 7 CoA + 7 FAD + 7 H2O + 7 NAD+ + palmitoyl-CoA → 8 acetyl-CoA + 7 FADH2 + 7 H+ + 7 NADH | mitochondria | 1.3.99.3 | ACADM or ACADS | 2565344, 3035565
Beta Oxidation of Long Chain Fatty Acid | 4 CoA + 4 FAD + 4 H2O + 4 NAD+ + palmitoyl-CoA → 4 acetyl-CoA + 4 FADH2 + 4 H+ + 4 NADH + octanoyl-CoA | mitochondria | 4.2.1.74 | ACADM or ACADS | -
Trans-Hexadec-2-Enoyl Coenzyme A Reductase | NADP+ + palmitoyl-CoA → (2E)-hexadecenoyl-CoA + H+ + NADPH | mitochondria | 1.3.1.38 | PECR or MECR | 12654921 Closed in the default model.
Palmitoyl Coenzyme A:Oxygen 2-Oxidoreductase | palmitoyl-CoA + ubiquinone → (2E)-hexadecenoyl-CoA + ubiquinol | mitochondria | 1.3.99.3 | ACADVL or ACOX3 or ACADL or ACADM or ACOX1 | 17603022, 1774065, 3597357, 6240978, 7876265 Closed in the default model.
Fatty Acid Beta Oxidation (C16->C14), Mitochondrial | CoA + FAD + H2O + NAD+ + palmitoyl-CoA → acetyl-CoA + FADH2 + H+ + myristoyl-CoA + NADH | mitochondria | - | ACADVL and HADHA and HADHB | 20195903, 20490924, 17143551
Beta Oxidation of Long Chain Fatty Acid | 6 CoA + 6 FAD + 6 H2O + myristoyl-CoA + 6 NAD+ → 7 acetyl-CoA + 6 FADH2 + 6 H+ + 6 NADH | mitochondria | 1.3.99.3 | ACADM or ACADS | 2565344
Trans-Tetradec-2-Enoyl Coenzyme A Reductase | myristoyl-CoA + NADP+ ⇌ (2E)-tetradecenoyl-CoA + H+ + NADPH | mitochondria | 1.3.1.38 | PECR or MECR | 12654921
Acyl-CoA Oxidase | myristoyl-CoA + ubiquinone → (2E)-tetradecenoyl-CoA + ubiquinol | mitochondria | 1.3.3.6 | ACOX3 or ACOX1 | 17603022, 1774065, 3597357, 6240978, 7876265 Closed in the default model.
Fatty Acid Beta Oxidation (C14->C12), Mitochondrial | CoA + FAD + H2O + myristoyl-CoA + NAD+ → acetyl-CoA + FADH2 + H+ + lauroyl-CoA + NADH | mitochondria | - | ACADVL and HADHA and HADHB | 20195903, 20490924, 17143551
Trans-Dodec-2-Enoyl Coenzyme A Reductase | lauroyl-CoA + NADP+ ⇌ (2E)-dodecenoyl-CoA + H+ + NADPH | mitochondria | 1.3.1.38 | PECR or MECR | 12654921
Acyl-CoA Oxidase | lauroyl-CoA + ubiquinone → (2E)-dodecenoyl-CoA + ubiquinol | mitochondria | 1.3.3.6 | ACOX3 or ACOX1 | 17603022, 1774065, 3597357, 6240978, 7876265 Closed in the default model.
Fatty Acid Beta Oxidation (C12->C10), Mitochondrial | CoA + FAD + H2O + lauroyl-CoA + NAD+ → acetyl-CoA + decanoyl-CoA + FADH2 + H+ + NADH | mitochondria | - | ACADM and ECHS1 and HADH and ACAA2 | 20195903, 20490924, 17143551
Trans-Dec-2-Enoyl Coenzyme A Reductase | decanoyl-CoA + NADP+ → (2E)-decenoyl-CoA + H+ + NADPH | mitochondria | 1.3.1.38 | PECR or MECR | 12654921 Closed in the default model.
Fatty Acid Beta Oxidation (C10:1->C8), Mitochondrial | (2E)-decenoyl-CoA + CoA + H2O + NAD+ → acetyl-CoA + H+ + NADH + octanoyl-CoA | mitochondria | - | ECHS1 and HADH and ACAA2 | 20195903, 20490924, 17143551
Acyl-CoA Oxidase | decanoyl-CoA + ubiquinone → (2E)-decenoyl-CoA + ubiquinol | mitochondria | 1.3.3.6 | ACOX3 or ACOX1 | 17603022, 1774065, 3597357, 6240978, 7876265 Closed in the default model.
Fatty Acid Beta Oxidation (C10->Ohc10), Mitochondrial | decanoyl-CoA + FAD + H2O → (S)-hydroxydecanoyl-CoA + FADH2 | mitochondria | - | ACADM and ECHS1 | 1730577, 1912723, 7318031
Transport of (S)-3-Hydroxydecanoyl Coenzyme A from Mitochondria into the Cytosol | (S)-hydroxydecanoyl-CoA [mitochondria] ⇌ (S)-hydroxydecanoyl-CoA [cytosol] | several | - | DBI | 20511713, 11859412, 16908521, 8001684
Fatty Acid Beta Oxidation (C10->C8), Mitochondrial | CoA + decanoyl-CoA + FAD + H2O + NAD+ → acetyl-CoA + FADH2 + H+ + NADH + octanoyl-CoA | mitochondria | - | ACADM and ECHS1 and HADH and ACAA2 | 20195903, 20490924, 17143551
Fatty Acid Beta Oxidation (C12->Ohc12), Mitochondrial | FAD + H2O + lauroyl-CoA → (S)-3-hydroxydodecanoyl-CoA + FADH2 | mitochondria | - | ACADM and ECHS1 | 1730577
Transport of (S)-3-Hydroxydodecanoyl Coenzyme A from Mitochondria into the Cytosol | (S)-3-hydroxydodecanoyl-CoA [mitochondria] ⇌ (S)-3-hydroxydodecanoyl-CoA [cytosol] | several | - | DBI | 20511713, 11859412, 16908521, 8001684

Subsystem: Fatty acid oxidation